One subsystem of blankName (saracardoso/Metabolic_Models), a genome-scale metabolic model of Homo sapiens: 13 reactions and 19 genes.

1. MAR04078, EC 1.5.3.17
   H2O + O2 + spermine → 3-amino-propanal + H2O2 + spermidine  (cytosol)
   Genes: SMOX Closed in the default model.

2. MAR04079, EC 1.2.1.3
   3-amino-propanal + H2O + NADP+ → beta-alanine + 2 H+ + NADPH  (cytosol)
   Genes: ALDH3A2 or ALDH2 or ALDH1B1 or ALDH9A1 or ALDH7A1 Closed in the default model.

3. MAR04425, EC 6.3.2.11
   ATP + beta-alanine + histidine → AMP + carnosine + H+ + PPi  (cytosol)
   Genes: CARNS1
   Evidence: PMID 448355, 487087

4. MAR04427, EC 3.4.13.3, 3.4.13.20
   carnosine + H2O → beta-alanine + histidine  (cytosol)
   Genes: CNDP2 or CNDP1
   Evidence: PMID 2334521, 4026801 Closed in the default model.

5. MAR07993, EC 1.2.1.3
   3-amino-propanal + H2O + NAD+ → beta-alanine + 2 H+ + NADH  (cytosol)
   Genes: ALDH3A2 or ALDH2 or ALDH1B1 or ALDH9A1 or ALDH7A1 Closed in the default model.

6. MAR07991
   H2O + O2 + spermidine → 1,3-diaminopropane + 4-aminobutanal + H2O2  (cytosol)

7. MAR07992, EC 1.4.3.6, 1.4.3.21, 1.4.3.22
   1,3-diaminopropane + H2O + O2 → 3-amino-propanal + H+ + H2O2 + NH3  (cytosol)
   Genes: AOC1 or AOC3 or AOC2 Closed in the default model.

8. 1, 3-Diaminopropane:Oxygen Oxidoreductase (Deaminating), EC 1.4.3.6
   1,3-diaminopropane + H2O + O2 → 3-amino-propanal + H2O2 + NH4+  (cytosol)
   Genes: AOC1 or AOC3 or AOC2
   Evidence: PMID 15035803, 8920635, 9653080 Closed in the default model.

9. MAR04689
   4-aminobutanal + H2O + NAD+ → 4-aminobutyrate + 2 H+ + NADH  (cytosol)
   Genes: ALDH9A1

10. MAR04174, EC 4.1.1.11, 4.1.1.15
   aspartate + H+ → beta-alanine + CO2  (cytosol)
   Genes: GAD1 or GAD2
   Evidence: PMID 10411630, 12887686, 1516767, 2878977, 6387051, 6707648 Closed in the default model.

11. MAR04330, EC 2.6.1.55, 2.6.1.19
   3-oxopropanoate + glutamate ⇌ AKG + beta-alanine  (mitochondria)
   Genes: ABAT
   Evidence: PMID 10447691, 23842, 3113494, 3132542, 4154214, 4719123, 7851425

12. MAR04347, EC 3.5.1.6
   3-ureidopropionate + H+ + H2O → beta-alanine + CO2 + NH3  (cytosol)
   Genes: UPB1
   Evidence: PMID 10542323, 15638804, 3678231

13. MAR04735, EC 4.2.1.17
   acrylyl-CoA + H2O ⇌ 3-hydroxypropionyl-CoA  (mitochondria)
   Genes: HADHA and EHHADH and ECHS1
   Evidence: PMID 10671535

Genes: SMOX, ALDH3A2, ALDH2, ALDH1B1, ALDH9A1, ALDH7A1, GAD1, GAD2, ABAT, UPB1, CARNS1, CNDP2, CNDP1, HADHA, EHHADH, ECHS1, AOC1, AOC3, AOC2

Subsystem: Beta-alanine metabolism